One subsystem of mutant_bioA (IdunBurgos/SteadierCom-Case-Studies), a genome-scale metabolic model of an organism or community that the file does not name: 232 reactions and 231 genes.
The model file names no subsystems; reactions are grouped by the subsystem or pathway that their identifiers have in BiGG, VMH, KEGG or MetaCyc, so a group may be only a fragment of its pathway.

- Alpha-D-Ribose 1-phosphate ⇌ Alpha-D-Ribose 5-phosphate in the cytosol. Phosphopentomutase (EC 5.4.2.7, 5.4.2.2), encoded by deoB.
- H2O + Alpha-D-Ribose 5-phosphate → Phosphate + D-Ribose in the cytosol. Ribose 5-phosphate phosphatase, encoded by ybiV or yqaB or umpH or yfbT or yidA.
- ATP + D-Ribose → ADP + H+ + Alpha-D-Ribose 5-phosphate in the cytosol. Ribokinase (EC 2.7.1.15), encoded by rbsK.
- D-Ribulose 5-phosphate ⇌ D-Arabinose 5-phosphate in the cytosol. Arabinose-5-phosphate isomerase (EC 5.3.1.13), encoded by kdsD or srlQ.
- L-Rhamnose → L-Rhamnulose in the cytosol. L-rhamnose isomerase (EC 5.3.1.14), encoded by rhaA. Closed in the default model.
- ATP + L-Rhamnulose → ADP + H+ + L-Rhamnulose 1-phosphate in the cytosol. Rhamnulokinase (EC 2.7.1.5), encoded by rhaB. Closed in the default model.
- L-Rhamnulose 1-phosphate → Dihydroxyacetone phosphate + L-Lactaldehyde in the cytosol. Rhamnulose-1-phosphate aldolase (EC 4.1.2.19), encoded by rhaD. Closed in the default model.
- D-Tagatose 1,6-biphosphate ⇌ Dihydroxyacetone phosphate + Glyceraldehyde 3-phosphate in the cytosol. Tagatose-bisphosphate aldolase (EC 4.1.2.40), encoded by (kbaZ and kbaY) or (gatZ and gatY).
- Glycerol 3-phosphate + NADP+ ⇌ Dihydroxyacetone phosphate + H+ + NADPH in the cytosol. Glycerol-3-phosphate dehydrogenase (NADP) (EC 1.1.1.94), encoded by gpsA.
- L-Fuculose 1-phosphate ⇌ Dihydroxyacetone phosphate + L-Lactaldehyde in the cytosol. L-fuculose 1-phosphate aldolase (EC 4.1.2.17), encoded by ygbL or fucA.
- Dihydroxyacetone phosphate + H2O → Dihydroxyacetone + Phosphate in the cytosol. Alkaline phosphatase (EC 3.1.3.2, 3.1.3.1), encoded by yqaB.
- Dihydroxyacetone + Phosphoenolpyruvate → Dihydroxyacetone phosphate + Pyruvate in the cytosol. Dihydroxyacetone phosphotransferase (EC 2.7.1.121), encoded by dhaK and dhaM and ptsI and ptsH and dhaL.
- 2-Dehydro-3-deoxy-D-galactonate 6-phosphate ⇌ Glyceraldehyde 3-phosphate + Pyruvate in the cytosol. 2-dehydro-3-deoxy-6-phosphogalactonate aldolase (EC 4.1.2.21, 4.1.2.55), encoded by dgoA.
- Glyceraldehyde 3-phosphate + H2O → D-Glyceraldehyde + Phosphate in the cytosol. Glyceraldehyde-3-phosphate phosphatase, encoded by yniC.
- D-Glyceraldehyde + H+ + NADH ⇌ Glycerol + NAD+ in the cytosol. Alcohol dehydrogenase (glycerol) (EC 1.1.1.72, 1.1.1.21), encoded by adhP or adhE.
- ATP + Glycerol → ADP + Glycerol 3-phosphate + H+ in the cytosol. Glycerol kinase (EC 2.7.1.30), encoded by glpK.
- Glycerol 3-phosphate + H2O → Glycerol + Phosphate in the cytosol. Glycerol-3-phosphatase (EC 3.1.3.2, 3.1.3.21), encoded by ybiV or umpH.
- Glycerol + NAD+ → Dihydroxyacetone + H+ + NADH in the cytosol. Glycerol dehydrogenase (EC 1.1.1.6), encoded by gldA.
- Methylisocitrate ⇌ Pyruvate + Succinate in the cytosol. Methylisocitrate lyase (EC 4.1.3.30), encoded by prpB.
- 2-dehydro-3-deoxy-D-arabinonate ⇌ Glycolaldehyde + Pyruvate in the cytosol. 2-dehydro-3-deoxy-D-arabinonate Aldolase, encoded by yjhH or yagE.
- 2-dehydro-3-deoxy-L-rhamnonate ⇌ L-Lactaldehyde + Pyruvate in the cytosol. 2-keto-3-deoxy-L-rhamnonate aldolase, encoded by rhmA.
- H+ + L-Lactaldehyde + NADH ⇌ (S)-Propane-1,2-diol + NAD+ in the cytosol. Lacaldehyde reductase (S-propane-1,2-diol forming) (EC 1.1.1.77), encoded by fucO.
- H2O + L-Lactaldehyde + NAD+ → 2 H+ + L-Lactate + NADH in the cytosol. Lactaldehyde dehydrogenase (EC 1.2.1.22), encoded by aldA.
- H+ + L-Lactaldehyde + NADPH → (S)-Propane-1,2-diol + NADP+ in the cytosol. Lacaldehyde reductase (S-propane-1,2-diol forming), encoded by yahK.
- Propanoyl-CoA + Succinate → Propionate (n-C3:0) + Succinyl-CoA in the cytosol. Propanoyl-CoA: succinate CoA-transferase (EC 2.8.3.1), encoded by scpC.
- ATP + CoA + Propionate (n-C3:0) → ADP + Phosphate + Propanoyl-CoA in the cytosol. Acetate-CoA ligase (ADP-forming) (EC 6.2.1.13), encoded by acs or prpE.
- Phosphate + Propanoyl-CoA → CoA + Propanoyl phosphate in the cytosol. Phosphate acetyltransferase (EC 2.3.1.8, 2.3.1.222), encoded by pta.
- ADP + Propanoyl phosphate ⇌ ATP + Propionate (n-C3:0) in the cytosol. Propionate kinase (EC 2.7.2.15), encoded by tdcD.
- H2O + Oxaloacetate + Propanoyl-CoA → 2-Methylcitrate + CoA + H+ in the cytosol. 2-methylcitrate synthase (EC 2.3.3.5), encoded by prpC.
- 2-Methylcitrate → Cis-2-Methylaconitate + H2O in the cytosol. 2-methylcitrate dehydratase (EC 4.2.1.79), encoded by prpD.
- Cis-2-Methylaconitate + H2O ⇌ Methylisocitrate in the cytosol. 2-methylisocitrate dehydratase (EC 4.2.1.99), encoded by acnB.
- NADP+ + Propanoyl-CoA ⇌ H+ + NADPH + Propenoyl-CoA in the cytosol. Propanoyl-CoA:NADP+ 2-oxidoreductase (EC 1.3.1.-, 1.3.1.84), encoded by acuI.
- Succinyl-CoA → (S)-Methylmalonyl-CoA in the cytosol. Methylmalonyl-CoA mutase, encoded by scpA.
- H+ + (S)-Methylmalonyl-CoA → CO2 + Propanoyl-CoA in the cytosol. Methylmalonyl-CoA decarboxylase (EC 4.1.1.9, 4.1.1.41), encoded by scpB.
- L-tartrate → H2O + Oxaloacetate in the cytosol. L(+)-tartrate dehydratase (EC 4.2.1.32), encoded by ttdB and ttdA.
- D-Mannonate → 2-Dehydro-3-deoxy-D-gluconate + H2O in the cytosol. D-mannonate hydrolyase (EC 4.2.1.8), encoded by uxuA.
- 2-Dehydro-3-deoxy-D-gluconate + ATP → 2-Dehydro-3-deoxy-D-gluconate 6-phosphate + ADP + H+ in the cytosol. 2-dehydro-3-deoxygluconokinase (EC 2.7.1.45, 2.7.1.178), encoded by kdgK.
- D-Altronate → 2-Dehydro-3-deoxy-D-gluconate + H2O in the cytosol. Altronate hydrolase (EC 4.2.1.7), encoded by uxaA.
- D-Mannose 1-phosphate ⇌ D-Mannose 6-phosphate in the cytosol. Phosphomannomutase (EC 5.4.2.8), encoded by cpsG.
- D-Mannose 6-phosphate ⇌ D-Fructose 6-phosphate in the cytosol. Mannose-6-phosphate isomerase (EC 5.3.1.8), encoded by manA.
- NAD+ + D-Sorbitol 6-phosphate ⇌ D-Fructose 6-phosphate + H+ + NADH in the cytosol. Sorbitol-6-phosphate dehydrogenase (EC 1.1.1.140), encoded by srlD.
- D-Mannitol 1-phosphate + NAD+ ⇌ D-Fructose 6-phosphate + H+ + NADH in the cytosol. Mannitol-1-phosphate 5-dehydrogenase (EC 1.1.1.17), encoded by mtlD.
- D-Fructose 6-phosphate + H2O → D-Fructose + Phosphate in the cytosol. D-fructose 6-phosphate phosphatase, encoded by ybiV or yidA or yqaB or yfbT or yigL.
- D-Glucose ⇌ D-Fructose in the cytosol. Xylose isomerase (EC 5.3.1.5), encoded by xylA.
- ATP + D-Fructose → ADP + D-Fructose 6-phosphate + H+ in the cytosol. Hexokinase (D-fructose:ATP) (EC 2.7.1.1, 2.7.1.4), encoded by mak.
- Allulose 6-phosphate ⇌ D-Fructose 6-phosphate in the cytosol. Allulose 6-phosphate epimerase (EC 5.1.3.-), encoded by alsE.
- H2O + D-Mannose 6-phosphate → D-Mannose + Phosphate in the cytosol. Mannose 6-phosphate phosphatase, encoded by ybiV or yniC or yidA or yigL.
- ATP + D-Mannose → ADP + H+ + D-Mannose 6-phosphate in the cytosol. Hexokinase (D-mannose:ATP) (EC 2.7.1.1, 2.7.1.7), no gene assigned.
- UDPglucose ⇌ UDPgalactose in the cytosol. UDPglucose 4-epimerase (EC 5.1.3.2), encoded by galE.
- Alpha-D-Galactose 1-phosphate + UDPglucose ⇌ D-Glucose 1-phosphate + UDPgalactose in the cytosol. UDPglucose--hexose-1-phosphate uridylyltransferase (EC 2.7.7.12), encoded by galT.
- D-Glucose 1-phosphate ⇌ D-Glucose 6-phosphate in the cytosol. Phosphoglucomutase (EC 5.4.2.2, 5.4.2.8, 5.4.2.5), encoded by yqaB or pgm or ycjU.
- D-Glucose 6-phosphate + UDPglucose → H+ + Alpha,alpha'-Trehalose 6-phosphate + UDP in the cytosol. Alpha,alpha-trehalose-phosphate synthase (UDP-forming) (EC 2.4.1.15), encoded by otsA.
- H2O + Alpha,alpha'-Trehalose 6-phosphate → D-Glucose 6-phosphate + D-Glucose in the cytosol. Trehalose-6-phosphate hydrolase (EC 3.2.1.93, 3.2.1.122), encoded by treC.
- Fructoselysine Phosphate + H2O ⇌ D-Glucose 6-phosphate + L-Lysine in the cytosol. Fructoselysine phosphate deglycase, encoded by frlB.
- Acetyl-CoA + D-Glucose ⇌ 6-Acetyl-D-glucose + CoA in the cytosol. D-glucose O-acetyltransferase (EC 2.3.1.79), encoded by maa.
- H2O + Alpha,alpha'-Trehalose 6-phosphate → Phosphate + Trehalose in the cytosol. Trehalose-phosphatase (EC 3.1.3.12), encoded by otsB.
- H2O + Trehalose → 2 D-Glucose in the cytosol. Alpha,alpha-trehalase (EC 3.2.1.28), encoded by treF.
- Maltoheptaose + Phosphate ⇌ D-Glucose 1-phosphate + Maltohexaose in the cytosol. Maltodextrin phosphorylase (maltoheptaose) (EC 2.4.1.1), encoded by malP.
- Maltohexaose + Phosphate ⇌ D-Glucose 1-phosphate + Maltopentaose in the cytosol. Maltodextrin phosphorylase (maltohexaose) (EC 2.4.1.1), encoded by malP.
- Maltopentaose + Phosphate ⇌ D-Glucose 1-phosphate + Maltotetraose in the cytosol. Maltodextrin phosphorylase (maltopentaose) (EC 2.4.1.1), encoded by malP.
- H2O + Maltotetraose → D-Glucose + Maltotriose in the cytosol. Maltodextrin glucosidase (maltotetraose), encoded by malZ.
- H2O + Maltotriose → D-Glucose + Maltose in the cytosol. Maltodextrin glucosidase (maltotriose) (EC 3.2.1.20), encoded by malZ.
- Maltose + Maltopentaose → D-Glucose + Maltohexaose in the cytosol. Amylomaltase (maltopentaose) (EC 2.4.1.25), encoded by malQ.
- H2O + Maltohexaose → D-Glucose + Maltopentaose in the cytosol. Maltodextrin glucosidase (maltohexaose) (EC 3.2.1.20), encoded by malZ.
- H2O + Maltopentaose → D-Glucose + Maltotetraose in the cytosol. Maltodextrin glucosidase (maltopentaose) (EC 3.2.1.20, 3.2.1.74), encoded by malZ.
- Maltose + Maltotetraose → D-Glucose + Maltopentaose in the cytosol. Amylomaltase (maltotetraose) (EC 2.4.1.25), encoded by malQ.
- Maltose + Maltohexaose → D-Glucose + Maltoheptaose in the cytosol. Amylomaltase (maltohexaose) (EC 2.4.1.25), encoded by malQ.
- H2O + Maltoheptaose → D-Glucose + Maltohexaose in the cytosol. Maltodextrin glucosidase (maltoheptaose) (EC 3.2.1.20), encoded by malZ.
- Maltose + Maltotriose → D-Glucose + Maltotetraose in the cytosol. Amylomaltase (maltotriose) (EC 2.4.1.25), encoded by malQ.
- Acetyl-CoA + Maltose ⇌ Acetyl-maltose + CoA in the cytosol. Maltose O-acetyltransferase (EC 2.3.1.79), encoded by maa.
- H2O + Lactose → D-Galactose + D-Glucose in the cytosol. B-galactosidase (EC 3.2.1.23, 3.2.1.108), encoded by lacZ. Closed in the default model.
- ATP + D-Galactose ⇌ ADP + Alpha-D-Galactose 1-phosphate + H+ in the cytosol. Galactokinase (EC 2.7.1.6), encoded by galK.
- D-Xylose ⇌ D-Xylulose in the cytosol. Xylose isomerase (EC 5.3.1.5), encoded by xylA.
- ATP + D-Xylulose → ADP + H+ + D-Xylulose 5-phosphate in the cytosol. Xylulokinase (EC 2.7.1.17), encoded by araB or xylB.
- L-Ribulose 5-phosphate ⇌ D-Xylulose 5-phosphate in the cytosol. L-ribulose-phosphate 4-epimerase (EC 5.1.3.4), encoded by araD or ulaF or sgbE.
- Butanal + H2O + NAD+ → Butyrate (n-C4:0) + 2 H+ + NADH in the cytosol. Aldehyde dehydrogenase (butanal, NAD), no gene assigned.
- Acetyl-CoA + Butyrate (n-C4:0) → Acetate + Butanoyl-CoA in the cytosol. Acetyl-CoA:butyrate-CoA transferase (EC 2.8.3.8), encoded by atoA and atoD.
- Trans-Cinnamate + H+ + NADH + O2 → Cis-3-(3-carboxyethenyl)-3,5-cyclohexadiene-1,2-diol + NAD+ in the cytosol. Cinnamate dioxygenase (EC 1.14.12.19), encoded by hcaD and hcaE and hcaC and hcaF.
- Cis-3-(3-carboxyethenyl)-3,5-cyclohexadiene-1,2-diol + NAD+ → 2,3-dihydroxicinnamic acid + H+ + NADH in the cytosol. 2,3-dihydroxycinnamate dehydrogenase (EC 1.3.1.87), encoded by hcaB.
- 2,3-dihydroxicinnamic acid + O2 → H+ + 2-hydroxy-6-ketononatrienedioate in the cytosol. 2,3-dihydroxycinnamate 1,2-dioxygenase (EC 1.13.11.16), encoded by mhpB.
- H2O + 2-hydroxy-6-ketononatrienedioate → Fumarate + H+ + 2-Oxopent-4-enoate in the cytosol. 2-hydroxy-6-ketononotrienedioate hydrolase (EC 3.7.1.14), encoded by mhpC.
- H2O + 2-Oxopent-4-enoate → 4-Hydroxy-2-oxopentanoate in the cytosol. 2-oxopent-4-enoate hydratase (EC 4.2.1.80), encoded by mhpD.
- 4-Hydroxy-2-oxopentanoate → Acetaldehyde + Pyruvate in the cytosol. 4-hydroxy-2-oxopentanoate aldolase (EC 4.1.3.39, 4.1.2.n4), encoded by mhpE.
- Acetaldehyde + H2O + NADP+ → Acetate + 2 H+ + NADPH in the cytosol. Aldehyde dehydrogenase (acetaldehyde, NADP) (EC 1.2.1.4, 1.2.1.-, 1.2.1.5), encoded by aldB or yqhD or yghA or ybbO or ahr.
- Galactitol 1-phosphate + NAD+ ⇌ H+ + NADH + D-Tagatose 6-phosphate in the cytosol. Galactitol-1-phosphate dehydrogenase (EC 1.1.1.251), encoded by gatD.
- ATP + D-Tagatose 6-phosphate → ADP + H+ + D-Tagatose 1,6-biphosphate in the cytosol. Phosphofructokinase (EC 2.7.1.11, 2.7.1.144, 2.7.1.56), encoded by pfkA.
- D-Mannonate + NAD+ ⇌ D-Fructuronate + H+ + NADH in the cytosol. Mannonate oxidoreductase (EC 1.1.1.57), encoded by uxuB.
- D-Glucuronate ⇌ D-Fructuronate in the cytosol. Glucuronate isomerase (D-glucuronate) (EC 5.3.1.12), encoded by uxaC.
- D-Altronate + NAD+ ⇌ H+ + NADH + D-Tagaturonate in the cytosol. Tagaturonate reductase (EC 1.1.1.58), encoded by uxaB.
- D-Galacturonate ⇌ D-Tagaturonate in the cytosol. Glucuronate isomerase (D-galacturonate) (EC 5.3.1.12), encoded by uxaC.
- 2-Phosphoglycolate + H2O → Glycolate + Phosphate in the cytosol. Phosphoglycolate phosphatase (EC 3.1.3.18), encoded by gph.
- Glycolate + Ubiquinone-8 → Glyoxylate + Ubiquinol-8 in the cytosol. Glycolate oxidase, encoded by glcD and glcE and glcF.
- Glycolate + Menaquinone 8 → Glyoxylate + Menaquinol 8 in the cytosol. Glycolate oxidase, encoded by glcD and glcE and glcF.
- 2-Demethylmenaquinone 8 + Glycolate → 2-Demethylmenaquinol 8 + Glyoxylate in the cytosol. Glycolate oxidase, encoded by glcD and glcE and glcF.
- 2,5-diketo-D-gluconate + H+ + NADPH → 5-Dehydro-D-gluconate + NADP+ in the cytosol. 2,5-diketo-D-gluconate reductase (NADPH) (EC 1.1.1.215), encoded by ghrB.
- 5-Dehydro-D-gluconate + H+ + NADH ⇌ L-Idonate + NAD+ in the cytosol. L-idonate 5-dehydrogenase (EC 1.1.1.264, 1.1.1.366), encoded by idnD.
- 5-Dehydro-D-gluconate + H+ + NADPH → L-Idonate + NADP+ in the cytosol. L-indonate 5-dehydrogenase (NADP) (EC 1.1.1.264), encoded by idnD.
- 5-Dehydro-D-gluconate + H+ + NADPH → D-Gluconate + NADP+ in the cytosol. 5-dehydro-D-gluconate reductase (EC 1.1.1.69), encoded by idnO.
- ATP + D-Gluconate → 6-Phospho-D-gluconate + ADP + H+ in the cytosol. Gluconokinase (EC 2.7.1.12), encoded by gntK or idnK.
- 6-Phospho-D-gluconate + H2O → D-Gluconate + Phosphate in the cytosol. Phosphogluconate phosphatase, encoded by yieH or yqaB.
- D-Gluconate + NAD+ ⇌ 5-Dehydro-D-gluconate + H+ + NADH in the cytosol. 5-keto-D-gluconate 5-reductase, encoded by kduD or idnO.
- Adenosine + H2O → Adenine + D-Ribose in the cytosol. Adenosine hydrolase (EC 3.2.2.8, 3.2.2.7, 3.2.2.1), encoded by rihC.
- ATP + D-Fructose 1-phosphate → ADP + D-Fructose 1,6-bisphosphate + H+ in the cytosol. Fructose-1-phosphate kinase (EC 2.7.1.56), encoded by fruK.
- 2,3-Dioxo-L-gulonate + H+ + NADH → 3-Dehydro-L-gulonate + NAD+ in the cytosol. 2,3 dioxo-L-gulonate reductase (EC 1.1.1.130), encoded by yiaK.
- 3-Dehydro-L-gulonate + ATP → 3-keto-L-gulonate-6-phosphate + ADP + H+ in the cytosol. 3-keto-L-gulonate kinase (EC 2.7.1.53), encoded by lyxK.
- 3-keto-L-gulonate-6-phosphate + H+ → CO2 + L-Xylulose 5-phosphate in the cytosol. 3-keto-L-gulonate 6-phosphate decarboxylase (EC 4.1.1.85), encoded by ulaD or sgbH.
- L-Xylulose 5-phosphate → L-Ribulose 5-phosphate in the cytosol. L-xylulose 5-phosphate 3-epimerase (EC 5.-.-.-, 5.1.3.22), encoded by ulaE or sgbU.
- 2,5-diketo-D-gluconate + H+ + NADPH → 2-Dehydro-L-gulonate + NADP+ in the cytosol. 2,5-diketo-D-gluconate reductase, encoded by dkgA or dkgB.
- 2-Dehydro-L-gulonate + H+ + NADH → L-Idonate + NAD+ in the cytosol. 2-dehydro-L-gulonate reductase (NADH), encoded by ghrB.
- 2-Dehydro-L-gulonate + H+ + NADPH → L-Idonate + NADP+ in the cytosol. 2-dehydro-L-gulonate reductase (NADPH), encoded by ghrB.
- 2-Dehydro-L-gulonate + H+ + NADH → D-Gluconate + NAD+ in the cytosol. 2-Dehydro-L-gulonate reductase to gluconate (NADH), encoded by ghrB.
- 2-Dehydro-L-gulonate + H+ + NADPH → D-Gluconate + NADP+ in the cytosol. 2-Dehydro-L-gulonate reductase to gluconate (NADPH), encoded by ghrB.
- L-Arabinose → L-Ribulose in the cytosol. L-arabinose isomerase (EC 5.3.1.4, 5.3.1.5), encoded by araA. Closed in the default model.
- ATP + L-Ribulose → ADP + H+ + L-Ribulose 5-phosphate in the cytosol. L-ribulokinase (L-ribulose) (EC 2.7.1.16), encoded by araB. Closed in the default model.
- H2O + Melibiose → D-Galactose + D-Glucose in the cytosol. A-galactosidase (melibiose) (EC 3.2.1.22), encoded by melA.
- L-Fucose ⇌ L-fuculose in the cytosol. L-fucose isomerase (EC 5.3.1.3), encoded by fucI.
- ATP + L-fuculose → ADP + L-Fuculose 1-phosphate + H+ in the cytosol. L-fuculokinase (EC 2.7.1.51), encoded by fucK.
- 3-(3-hydroxy-phenyl)propionate + H+ + NADH + O2 → 3-(2,3-Dihydroxyphenyl)propanoate + H2O + NAD+ in the cytosol. 3-(3-hydroxy-phenyl)propionate hydroxylase (EC 1.14.13.127), encoded by mhpA.
- 3-(2,3-Dihydroxyphenyl)propanoate + O2 → H+ + 2-Hydroxy-6-oxonona-2,4-diene-1,9-dioate in the cytosol. 2,3-dihydroxypheylpropionate 1,2-dioxygenase (EC 1.13.11.16), encoded by mhpB.
- H2O + 2-Hydroxy-6-oxonona-2,4-diene-1,9-dioate → H+ + 2-Oxopent-4-enoate + Succinate in the cytosol. 2-hydroxy-6-ketonona-2,4-dienedioic acid hydrolase (EC 3.7.1.14), encoded by mhpC.
- L-ascorbate-6-phosphate + H2O → 3-keto-L-gulonate-6-phosphate + H+ in the cytosol. L-ascorbate 6-phosphate lactonase (EC 3.1.1.-), encoded by ulaG.
- H2O + 2(alpha-D-Mannosyl-6-phosphate)-D-glycerate → (R)-Glycerate + D-Mannose 6-phosphate in the cytosol. 2-O-alpha-mannosyl-6-phosphate-D-glycerate hydrolase (EC 3.2.1.170), encoded by mngB.
- 2-Hydroxy-3-oxopropanoate + H+ + NADH ⇌ (R)-Glycerate + NAD+ in the cytosol. Tartronate semialdehyde reductase (EC 1.1.1.60), encoded by glxR or garR.
- NAD+ + (-)-Ureidoglycolate → H+ + NADH + Oxalureate in the cytosol. Ureidoglycolate dehydrogenase (EC 1.1.1.154, 1.1.1.350), encoded by allD.
- N-acetylmuramate 6-phosphate + H2O → N-Acetyl-D-glucosamine 6-phosphate + D-Lactate in the cytosol. N-acetylmuramate 6-phosphate hydrolase (EC 4.2.1.126), encoded by murQ.
- N-Acetyl-D-glucosamine 6-phosphate + H2O → Acetate + D-Glucosamine 6-phosphate in the cytosol. N-acetylglucosamine-6-phosphate deacetylase (EC 3.5.1.25), encoded by nagA.
- D-Glucosamine 6-phosphate + H2O → D-Fructose 6-phosphate + Ammonium in the cytosol. Glucosamine-6-phosphate deaminase (EC 3.5.99.6), encoded by nagB.
- N-Acetyl-D-mannosamine 6-phosphate ⇌ N-Acetyl-D-glucosamine 6-phosphate in the cytosol. N-acetylmannosamine 6-phosphate epimerase (EC 5.1.3.9), encoded by nanE.
- Cytidine + H2O → Cytosine + D-Ribose in the cytosol. Cytidine hydrolase (EC 3.2.2.3, 3.2.2.8), encoded by rihB or rihA or rihC.
- 2-Oxoglutarate + O2 + Taurine → Aminoacetaldehyde + CO2 + H+ + Sulfite + Succinate in the cytosol. Taurine dioxygenase (EC 1.14.11.17), encoded by tauD.
- 2-Deoxy-D-ribose 1-phosphate ⇌ 2-Deoxy-D-ribose 5-phosphate in the cytosol. Phosphopentomutase 2 (deoxyribose) (EC 5.4.2.7), encoded by deoB.
- 2-Deoxy-D-ribose 5-phosphate → Acetaldehyde + Glyceraldehyde 3-phosphate in the cytosol. Deoxyribose-phosphate aldolase (EC 4.1.2.4), encoded by deoC.
- N-Acetylneuraminate → N-Acetyl-D-mannosamine + Pyruvate in the cytosol. N-Acetylneuraminate lyase (EC 4.1.3.3), encoded by nanA.
- N-Acetyl-D-mannosamine + ATP → N-Acetyl-D-mannosamine 6-phosphate + ADP + H+ in the cytosol. N-acetyl-D-mannosamine kinase (EC 2.7.1.60), encoded by nanK.
- D-Glucarate → 5-Dehydro-4-deoxy-D-glucarate + H2O in the cytosol. Glucarate dehydratase (EC 4.2.1.40), encoded by gudX or gudD.
- 5-Dehydro-4-deoxy-D-glucarate → 2-Hydroxy-3-oxopropanoate + Pyruvate in the cytosol. 5-dehydro-4-deoxyglucarate aldolase (EC 4.1.2.20), encoded by garL.
- Hydroxypyruvate ⇌ 2-Hydroxy-3-oxopropanoate in the cytosol. Hydroxypyruvate isomerase (EC 5.3.1.22), encoded by hyi.
- H+ + NADH + O2 + Phenylpropanoate → Cis-3-(3-carboxyethyl)-3,5-cyclohexadiene-1,2-diol + NAD+ in the cytosol. Phenylpropanoate Dioxygenase (EC 1.14.12.19), encoded by hcaD and hcaE and hcaC and hcaF.
- Cis-3-(3-carboxyethyl)-3,5-cyclohexadiene-1,2-diol + NAD+ → 3-(2,3-Dihydroxyphenyl)propanoate + H+ + NADH in the cytosol. 2,3-dihydroxyphenylpropionate dehydrogenase (EC 1.3.1.87), encoded by hcaB.
- Arbutin 6-phosphate + H2O → D-Glucose 6-phosphate + Hydroquinone in the cytosol. Arbutin 6-phosphate glucohydrolase (EC 3.2.1.86), encoded by bglA or bglB or ascB.
- 3-hydroxycinnamic acid + H+ + NADH + O2 → 2,3-dihydroxicinnamic acid + H2O + NAD+ in the cytosol. 3-hydroxycinnamate hydroxylase (EC 1.14.13.127), encoded by mhpA.
- 6 H2O + Myo-Inositol hexakisphosphate → Myo-Inositol + 6 Phosphate in the periplasm. Phytase (periplasm), encoded by appA.
- H2O + Trehalose → 2 D-Glucose in the periplasm. Alpha,alpha-trehalase (periplasm) (EC 3.2.1.28), encoded by treA.
- D-Malate + NAD+ → CO2 + NADH + Pyruvate in the cytosol. Malate decarboxylating oxidoreductase (decarboxylating) (EC 1.1.1.83), encoded by dmlA.
- L-Lyxose → L-Xylulose in the cytosol. Lyxose isomerase (EC 5.3.1.-), encoded by rhaA. Closed in the default model.
- ATP + L-Xylulose → ADP + H+ + L-Xylulose 5-phosphate in the cytosol. L-xylulokinase (EC 2.7.1.53), encoded by araB or lyxK.
- Beta D-Galactose → D-Galactose in the periplasm. Aldose-1-epimerase (EC 5.1.3.3), encoded by galM.
- H2O + UDPgalactose → Alpha-D-Galactose 1-phosphate + 2 H+ + UMP in the periplasm. UDPgalactose pyrophosphohydrolase (EC 3.6.1.45), encoded by ushA.
- Alpha-D-Galactose 1-phosphate + H2O → D-Galactose + Phosphate in the periplasm. D-galactose 1-phosphatase (EC 3.1.3.94), encoded by agp.
- H2O + UDP-N-acetyl-D-glucosamine → N-Acetyl-D-glucosamine 1-phosphate + 2 H+ + UMP in the periplasm. UDP-N-acetyl-D-glucosamine pyrophosphohydrolase (periplasm) (EC 3.6.1.45), encoded by ushA.
- N-Acetyl-D-glucosamine 1-phosphate + H2O → N-Acetyl-D-glucosamine + Phosphate in the periplasm. N-acetyl-D-glucosamine 1-phosphatase (periplasm) (EC 3.1.3.10), no gene assigned.
- H2O + UDP-N-acetyl-D-galactosamine → N-Acetyl-D-galactosamine 1-phosphate + 2 H+ + UMP in the periplasm. UDP-N-acetyl-D-galactosamine pyrophosphohydrolase (periplasm) (EC 3.6.1.45), encoded by ushA.
- N-Acetyl-D-galactosamine 1-phosphate + H2O → N-Acetyl-D-galactosamine + Phosphate in the periplasm. N-acetyl-D-galactosamine 1-phosphatase (periplasm) (EC 3.1.3.10), no gene assigned.
- H2O + UDP-D-glucuronate → D-Glucuronate 1-phosphate + 2 H+ + UMP in the periplasm. UDP-D-glucuronate pyrophosphohydrolase (periplasm), encoded by ushA.
- D-Glucuronate 1-phosphate + H2O → D-Glucuronate + Phosphate in the periplasm. Glucuronate 1-phosphate phosphatase (periplasm), no gene assigned.
- 2,3-diaminopropionate + H2O → 2 Ammonium + Pyruvate in the cytosol. 2,3-diaminopropionate amonnia lyase (EC 4.3.1.15), encoded by ygeX.
- H2O + Lactose → D-Galactose + D-Glucose in the periplasm. B-galactosidase (EC 3.2.1.23, 3.2.1.108), encoded by bglX.
- D Arabinose ⇌ D-Ribulose in the cytosol. L-fucose isomerase (EC 5.3.1.3), encoded by fucI.
- H2O + Alpha-D-Ribose 5-phosphate → Phosphate + D-Ribose in the periplasm. Ribose 5-phosphate phosphatase, encoded by aphA or phoA.
- ATP + Alpha-D-Ribose 1-phosphate → ADP + H+ + D-Ribose 1,5-bisphosphate in the cytosol. Ribose 1-phosphokinase, no gene assigned.
- ATP + D-Ribose 1,5-bisphosphate → ADP + 5-Phospho-alpha-D-ribose 1-diphosphate in the cytosol. Ribose-1,5-bisphosphokinase (EC 2.7.4.23), encoded by phnN.
- 1,4-alpha-D-glucan → Maltohexaose in the cytosol. Alpha-amylase, encoded by amyA.
- 1,4-alpha-D-glucan → Maltohexaose in the periplasm. Alpha-amylase (periplasm), encoded by malS.
- H2O + Uridine → D-Ribose + Uracil in the cytosol. Uridine hydrolase (EC 3.2.2.3), encoded by rihB or rihA or rihC.
- D-Allose + ATP → ADP + D-Allose 6-phosphate + H+ in the cytosol. Allose kinase (EC 2.7.1.55), encoded by alsK.
- D-Allose 6-phosphate ⇌ Allulose 6-phosphate in the cytosol. Allose 6-phosphate isomerase (EC 5.3.1.6), encoded by rpiB.
- H+ + D-Lactaldehyde + NADPH → (R)-Propane-1,2-diol + NADP+ in the cytosol. Propane-1,2-diol:NADP+ 1-oxidoreductase (EC 1.1.1), encoded by yahK.
- D-Galactarate → 5-Dehydro-4-deoxy-D-glucarate + H2O in the cytosol. Galactarate dehydratase (EC 4.2.1.42), encoded by garD.
- 2,5-diketo-D-gluconate + H+ + NADH → 5-Dehydro-D-gluconate + NAD+ in the cytosol. 2,5-diketo-D-gluconate reductase (NADH), encoded by ghrB.
- Glycerol 2-phosphate + H2O → Glycerol + Phosphate in the periplasm. Glycerol 2-phosphate phosphatase (periplasmic) (EC 3.1.3.19), encoded by aphA or phoA.
- H2O + UDPglucose → D-Glucose 1-phosphate + 2 H+ + UMP in the periplasm. UDPglucose pyrophosphohydrolase (EC 3.6.1.8, 3.6.1.45, 3.6.1.9), encoded by ushA.
- H2O + NADP+ + Propanal → 2 H+ + NADPH + Propionate (n-C3:0) in the cytosol. Aldehyde dehydrogenase (propanal, NADP), encoded by aldB or ahr or yqhD.
- D-Galactonate → 2-Dehydro-3-deoxy-D-galactonate + H2O in the cytosol. Galactonate dehydratase (EC 4.2.1.140, 4.2.1.6), encoded by dgoD.
- 2-Dehydro-3-deoxy-D-galactonate + ATP → 2-Dehydro-3-deoxy-D-galactonate 6-phosphate + ADP + H+ in the cytosol. 2-dehydro-3-deoxygalactonokinase (EC 2.7.1.58, 2.7.1.178), encoded by dgoK.
- 2 Deoxy D glucose 6 phosphate + H2O → 2 Deoxy D glucose + Phosphate in the cytosol. 2 deoxyglucose 6 phosphatase (EC 3.1.3.68), encoded by yigL or yniC or yfbT or cof.
- 2-Oxobutanoate + CoA → Formate + Propanoyl-CoA in the cytosol. 2-Oxobutanoate formate lyase (EC 2.3.1.54), encoded by (pflA and pflB and grcA) or (pflA and pflB) or (pflA and tdcE).
- Formyl-CoA(4-) + Oxalate ⇌ Formate + Oxalyl-CoA in the cytosol. Formyl-CoA Transferase (EC 2.8.3.16), encoded by frc.
- H+ + Oxalyl-CoA → CO2 + Formyl-CoA(4-) in the cytosol. Oxalyl-CoA decarboxylase (EC 4.1.1.8), encoded by oxc.
- 6-Phospho-beta-D-glucosyl-(1,4)-D-glucose + H2O → D-Glucose 6-phosphate + D-Glucose in the cytosol. 6-phospho-beta-glucosidase, encoded by chbF or ascB or bglB.
- D-tartrate → H2O + Oxaloacetate in the cytosol. D(-)-tartrate dehydratase (EC 4.2.1.81), encoded by fumB.
- Psicoselysine ⇌ Fructoselysine in the cytosol. Fructoselysine 3-epimerase, encoded by frlC.
- ATP + Fructoselysine → ADP + Fructoselysine Phosphate + H+ in the cytosol. Fructoselysine Kinase, encoded by frlD.
- L-Galactonate + NAD+ → H+ + NADH + D-Tagaturonate in the cytosol. L-galactonate oxidoreductase (EC 1.1.1.), encoded by lgoD.
- Cyclic diguanosine monophosphate + H2O → 5-Phosphoguanylyl(3->5)guanosine + H+ in the cytosol. 3,5-cyclic-nucleotide phosphodiesterase, encoded by yfgF or dosP or yhjH or gmr or yahA.
- H2O + NAD+ + Phenylacetaldehyde ⇌ 2 H+ + NADH + Phenylacetic acid in the cytosol. Aldehyde dehydrogenase (phenylacetaldehyde, NAD) (EC 1.2.1.5, 1.2.1.39), encoded by feaB.
- ATP + CoA + Phenylacetic acid → AMP + Phenylacetyl-CoA + Diphosphate in the cytosol. Phenylacetate-CoA ligase (EC 6.2.1.30), encoded by paaK.
- H2O + Phenylacetyl-CoA → CoA + H+ + Phenylacetic acid in the cytosol. Phenylacetyl-CoA thioesterase, encoded by paaI.
- H+ + NADPH + O2 + Phenylacetyl-CoA → H2O + NADP+ + Ring 1,2-epoxyphenylacetyl-CoA in the cytosol. Ring 1,2-phenylacetyl-CoA epoxidase (NADPH), encoded by paaD and paaA and paaE and paaB and paaC.
- Ring 1,2-epoxyphenylacetyl-CoA ⇌ 2-oxepin-2(3H)-ylideneacetyl-CoA in the cytosol. Ring 1,2-epoxyphenylacetyl-CoA isomerase (oxepin-CoA forming), encoded by paaG.
- 2-oxepin-2(3H)-ylideneacetyl-CoA + 2 H2O + NADP+ → 3-oxo-5,6-dehydrosuberyl-CoA + 2 H+ + NADPH in the cytosol. Oxepin-CoA hydrolase/ 3-oxo-5,6-dehydrosuberyl-CoA semialdehyde dehydrogenase (NADP+), encoded by paaZ.
- 3-oxo-5,6-dehydrosuberyl-CoA + CoA → 2,3-dehydroadipyl-CoA + Acetyl-CoA in the cytosol. 3-oxo-5,6-dehydrosuberyl-CoA thiolase (EC 2.3.1.223), encoded by paaJ and paaG.
- 2,3-dehydroadipyl-CoA + H2O ⇌ (3S)-3-Hydroxyadipyl-CoA in the cytosol. 2,3-dehydroadipyl-CoA hydratase (EC 4.2.1.17), encoded by paaF.
- (3S)-3-Hydroxyadipyl-CoA + NAD+ ⇌ H+ + NADH + 3-Oxoadipyl-CoA in the cytosol. 3-hydroxyadipyl-CoA dehydrogenase (NAD+) (EC 1.1.1.35, 1.1.1.157), encoded by paaH.
- Acetoacetate + Acetyl-CoA → Acetoacetyl-CoA + Acetate in the cytosol. Acetyl-CoA:acetoacetyl-CoA transferase (EC 2.8.3.9, 2.8.3.8), encoded by (atoA and atoD) or ydiF.
- Acetyl-CoA + Hexanoate (n-C6:0) → Acetate + Hexanoyl-CoA (n-C6:0CoA) in the cytosol. Acetyl-CoA:hexanoate-CoA transferase (EC 2.8.3.8), encoded by atoA and atoD.
- D-Xylonate ⇌ 2-dehydro-3-deoxy-D-arabinonate + H2O in the cytosol. D-xylonate dehydratase, encoded by yagF or yjhG.
- H2O + 1-O-methyl-Beta-D-glucuronate → D-Glucuronate + Methanol in the cytosol. 1-O-Methyl-Beta-D-glucuronidase, encoded by uidA.
- Myo-Inositol + O2 ⇌ D-Glucuronate + H2O + H+ in the cytosol. Myo-Inositol:oxygen oxidoreductase (EC 1.13.99.1), encoded by yhiJ.
- 3-Hydroxypropanal + H+ + NADPH ⇌ 1,3-Propanediol + NADP+ in the cytosol. 1,3-propanediol dehydrogenase, encoded by yqhD.
- Glycerol 2-phosphate + H2O → Glycerol + Phosphate in the cytosol. Glycerol-2-phosphate phosphatase (EC 3.1.3.19), encoded by suhB.
- 2-hydroxyethyldisulfide + 2 Reduced glutathione → Oxidized glutathione + 2 Mercaptoethanol in the cytosol. 2-hydroxyethyldisulfide reductase, encoded by yghU or yfcG.
- Cholate c + NAD+ → 3?,12?-dihydroxy-7-oxo-5?-cholan-24-oate + H+ + NADH in the cytosol. 7-?-hydroxysteroid dehydrogenase, encoded by hdhA.
- Phenylhydantoin + H2O → Phenylureidoacetic acid in the cytosol. Phenylhydantoinase, encoded by hyuA.
- 6,7-Dihydropteridine + 3 H+ + NADPH → NADP+ + 5,6,7,8-tetrahydropteridine in the cytosol. Dihydropteridine reductase (EC 1.5.1.34), encoded by nfsB.
- 6,7-Dihydropteridine + 3 H+ + NADH → NAD+ + 5,6,7,8-tetrahydropteridine in the cytosol. Dihydropteridine reductase (NADH) (EC 1.5.1.34), encoded by nfsB.
- 3,4-dihydroxyphenylacetyl-CoA + H2O → 3-4-Dihydroxyphenylacetate + CoA + H+ in the cytosol. Hydroxyphenylacetyl-CoA thioesterase, encoded by paaI.
- Diacetylchitobiose-6-phosphate + H2O → Acetate + N-monoacetylchitobiose 6'-phosphate in the cytosol. Chito-oligosaccharide mono-deacetylase, encoded by chbG.
- H2O + N-monoacetylchitobiose 6'-phosphate → N-Acetyl-D-glucosamine 6-phosphate + D-Glucosamine in the cytosol. Monoacetylchitobiose-6-phosphate hydrolase, encoded by chbF.
- Curcumin + H+ + NADPH → Dihydrocurcumin + NADP+ in the cytosol. NADPH-dependent curcumin reductase, encoded by curA.
- Dihydrocurcumin + H+ + NADPH → NADP+ + Tetrahydrocurcumin in the cytosol. NADPH-dependent dihydrocurcumin reductase, encoded by curA.
- D-Erythrose 4-phosphate + H2O → D-erythrose + Phosphate in the cytosol. Erythrose-4-phosphate phosphatase, encoded by ybiV or yfbT or yqaB or yigL or yniC.
- H2O + D-Ribulose 5-phosphate → Phosphate + D-Ribulose in the cytosol. Ribulose-5-Phosphate Phosphatase, encoded by yfbT.
- 3-Phosphohydroxypyruvate + H2O → Hydroxypyruvate + Phosphate in the cytosol. 3-phosphohydroxypyruvate phosphatase, encoded by nudL.
- H+ + Hydroxypyruvate + NADPH → (R)-Glycerate + NADP+ in the cytosol. Hydroxypyruvate reductase (NADPH) (EC 1.1.1.79, 1.1.1.81), encoded by ghrA or ghrB.
- H+ + Hydroxypyruvate + NADH → (R)-Glycerate + NAD+ in the cytosol. Hydroxypyruvate reductase (NADH) (EC 1.1.1.26, 1.1.1.29, 1.1.1.81), encoded by ghrA or ghrB.
- L-rhamnonate ⇌ H2O + 2-dehydro-3-deoxy-L-rhamnonate in the cytosol. L-rhamnonate dehydratase, encoded by rhmD.
- H2O + 1-(?-D-sulfoquinovosyl)glycerol → Glycerol + Sulphoquinovose in the cytosol. Sulfoquinovosidase, encoded by yihQ.
- Sulphoquinovose → 6-deoxy-6-sulphofructose in the cytosol. Sulfoquinovose isomerase, encoded by yihS.
- ATP + 6-deoxy-6-sulphofructose → ADP + H+ + 6-deoxy-6-sulphofructose 1-phosphate in the cytosol. 6-deoxy-6-sulfofructose kinase, encoded by yihV.
- 6-deoxy-6-sulphofructose 1-phosphate → Dihydroxyacetone phosphate + Sulpholactaldehyde in the cytosol. 6-deoxy-6-sulfofructose-1-phosphate aldolase, encoded by yihT.
- H+ + NADH + Sulpholactaldehyde → 2,3-Dihydroxypropane-1-sulfonate + NAD+ in the cytosol. 3-sulfolactaldehyde reductase, encoded by yihU.
- ATP + Methylphosphonic acid → Adenine + ?-D-ribose-1-methylphosphonate-5-triphosphate in the cytosol. ?-D-ribose 1-methylphosphonate 5-triphosphate synthase, encoded by phnL and phnH and phnI and phnG.
- H2O + ?-D-ribose-1-methylphosphonate-5-triphosphate → H+ + Diphosphate + ?-D-ribose-1-methylphosphonate 5-phosphate in the cytosol. RPnTP hydrolase, encoded by phnM.
- ?-D-ribose-1-methylphosphonate 5-phosphate → Methane + 5-phospho-?-D-ribose 1,2-cyclic phosphate in the cytosol. Carbon-phosphorous lyase, encoded by phnJ.
- H2O + 5-phospho-?-D-ribose 1,2-cyclic phosphate → H+ + D-Ribose 1,5-bisphosphate in the cytosol. 5-phospho-?-D-ribosyl 1,2-cyclic phosphate phosphodiesterase, encoded by phnP.
- D-Fructose 1-phosphate + H2O → D-Fructose + Phosphate in the cytosol. D-fructose 1-phosphate phosphatase, encoded by yqaB or yfbT or ybiV or yidA.
- 3-Hydroxypropanal + H2O + NAD+ → 3-Hydroxypropanoate + 2 H+ + NADH in the cytosol. 3-Hydroxypropanal Dehydrogenase, encoded by puuC.
- 2-hydroxycyclohepta-1,4,6-triene-1-carboxyl-CoA + H2O → 2-hydroxycyclohepta-1,4,6-triene-1-carboxylate + CoA in the cytosol. 2-hydroxycyclohepta-1,4,6-triene-1-carboxyl-CoA thioesterase, encoded by paaY.
- Gamma-glutamyl-gamma aminobutyric acid + H2O → 4-Aminobutanoate + L-Glutamate in the cytosol. Gamma-glutamyl-gamma-aminobutyric acid hydrolase (EC 3.5.1.94), encoded by puuD.
- ATP + L-Glutamate + Putrescine → ADP + Gamma-glutamyl-putrescine + H+ + Phosphate in the cytosol. Gamma glutamyl putrescine synthase (EC 6.3.1.11), encoded by puuA.
- Gamma-glutamyl-putrescine + H2O + O2 → Gamma-glutamyl-gamma-butyraldehyde + Hydrogen peroxide + Ammonium in the cytosol. Gamma glutamyl putrescine oxidase, encoded by puuB.
- Gamma-glutamyl-gamma-butyraldehyde + H2O + NADP+ ⇌ Gamma-glutamyl-gamma aminobutyric acid + 2 H+ + NADPH in the cytosol. Gamma-glutamyl-gamma aminobutyric acid dehydrogenase (EC 1.2.1.-), encoded by puuC.

Genes: manA, araB, xylB, rbsK, glpK, deoB, kdsD, srlQ, glcD, glcE, glcF, nagB, aldB, yqhD, yghA, ybbO, ahr, rhaA, araD, ulaF, sgbE, ttdB, ttdA, garL, galT, uxuA, uxaA, uxaC, kdgK, xylA, cpsG, galE, lacZ, treC, ybiV, umpH, hcaD, hcaE, hcaC, hcaF, hcaB, mak, fucO, adhP, adhE, rhaD, srlD, pfkA, gatD, atoA, atoD, ydiF, kbaZ, kbaY, gatZ, gatY, uxuB, uxaB, gph, ghrB, dhaK, dhaM, ptsI, ptsH, dhaL, dgoA, rihC, idnD, ghrA, nagA, yqaB, pgm, ycjU, fruK, ulaD, sgbH, ulaE, sgbU, yiaK, otsB, malZ, dkgA, dkgB, araA, mtlD, gpsA, melA, fucI, fucK, ygbL, fucA, acs, prpE, mhpD, mhpE, mhpA, scpC, gldA, nanK, ulaG, mhpB, prpB, mhpC, pta, mngB, allD, nanE, murQ, rihB, rihA, prpC, tdcD, tauD, malQ, malP, nanA, gudX, gudD, aldA, dgoK, bglA, bglB, ascB, paaK, appA, otsA, deoC, treF, treA, maa, dmlA, glxR, garR, puuD, frlD, puuC, galM, ushA, ygeX, bglX, aphA, phoA, phnN, amyA, malS, puuA, yniC, yidA, yigL, lyxK, yfbT, frlB, agp, rpiB, alsK, alsE, yahK, gntK, idnK, rhaB, garD, scpB, prpD, galK, dgoD, puuB, hyi, cof, acnB, pflA, pflB, grcA, tdcE, chbF, fumB, frlC, oxc, lgoD, yfgF, dosP, yhjH, gmr, yahA, paaG, paaZ, paaF, feaB, scpA, yagF, yjhG, yjhH, yagE, yieH, uidA, yihS, yihT, suhB, yghU, yfcG, hdhA, hyuA, paaI, nfsB, acuI, chbG, idnO, curA, rhmA, kduD, yihV, yihU, phnJ, yhiJ, nudL, rhmD, yihQ, phnL, phnH, phnI, phnG, phnM, phnP, paaY, frc, paaD, paaA, paaE, paaB, paaC, paaJ, paaH

Subsystem: Alternate Carbon Metabolism